bin29.mdl (vicru93/Community-scale-metabolic-modelling-in-AD): Glycerophospholipid metabolism
Organism: an organism or community that the file does not name
48 reactions and 19 genes.
The model file names no subsystems; reactions are grouped by the subsystem or pathway that their identifiers have in BiGG, VMH, KEGG or MetaCyc, so a group may be only a fragment of its pathway.

- H+ + Myristoyl-ACP + 1-tetradecanoyl-sn-glycerol 3-phosphate => ACP + 1,2-ditetradecanoyl-sn-glycerol 3-phosphate in the cytosol. 1-tetradecanoyl-sn-glycerol 3-phosphate O-acyltransferase (n-C14:0) (EC 2.3.1.51), encoded by bin29_SPAdes_re-assembly_contigs.fa_assembly.RAST.CDS.330 or (bin29_SPAdes_re-assembly_contigs.fa_assembly.RAST.CDS.1625_mRNA and bin29_SPAdes_re-assembly_contigs.fa_assembly.RAST.CDS.1625).
- CTP + 1,2-ditetradecanoyl-sn-glycerol 3-phosphate => PPi + H+ + CDP-1,2-ditetradecanoylglycerol in the cytosol. CDP-diacylglycerol synthetase (n-C14:0) (EC 2.7.7.41), encoded by bin29_SPAdes_re-assembly_contigs.fa_assembly.RAST.CDS.140_mRNA and bin29_SPAdes_re-assembly_contigs.fa_assembly.RAST.CDS.140.
- L-Serine + CDP-1,2-ditetradecanoylglycerol => CMP + 2 H+ + phosphatidylserine ditetradecanoyl in the cytosol. Phosphatidylserine syntase (n-C14:0) (EC 2.7.8.8), encoded by bin29_SPAdes_re-assembly_contigs.fa_assembly.RAST.CDS.1313 and bin29_SPAdes_re-assembly_contigs.fa_assembly.RAST.CDS.1313_mRNA.
- 2 H+ + phosphatidylserine ditetradecanoyl => CO2 + phosphatidylethanolamine ditetradecanoyl in the cytosol. Phosphatidylserine decarboxylase (n-C14:0) (EC 4.1.1.65), encoded by bin29_SPAdes_re-assembly_contigs.fa_assembly.RAST.CDS.1611_mRNA and bin29_SPAdes_re-assembly_contigs.fa_assembly.RAST.CDS.1611.
- Glycerol-3-phosphate + CDP-1,2-ditetradecanoylglycerol <=> CMP + Phosphatidylglycerophosphate ditetradecanoyl in the cytosol. Phosphatidylglycerol synthase (n-C14:0) (EC 2.7.8.5), encoded by bin29_SPAdes_re-assembly_contigs.fa_assembly.RAST.CDS.1605 and bin29_SPAdes_re-assembly_contigs.fa_assembly.RAST.CDS.160 and bin29_SPAdes_re-assembly_contigs.fa_assembly.RAST.CDS.1605_mRNA and bin29_SPAdes_re-assembly_contigs.fa_assembly.RAST.CDS.160_mRNA.
- ATP + 1,2-Diacyl-sn-glycerol ditetradec-7-enoyl => ADP + 1,2-ditetradec-7-enoyl-sn-glycerol 3-phosphate in the cytosol. diacylglycerol kinase (n-C14:1) (EC 2.7.1.107), encoded by bin29_SPAdes_re-assembly_contigs.fa_assembly.RAST.CDS.700_mRNA and bin29_SPAdes_re-assembly_contigs.fa_assembly.RAST.CDS.700.
- CTP + 1,2-ditetradec-7-enoyl-sn-glycerol 3-phosphate => PPi + H+ + CDP-1,2-ditetradec-7-enoylglycerol in the cytosol. CDP-diacylglycerol synthetase (n-C14:1) (EC 2.7.7.41), encoded by bin29_SPAdes_re-assembly_contigs.fa_assembly.RAST.CDS.140_mRNA and bin29_SPAdes_re-assembly_contigs.fa_assembly.RAST.CDS.140.
- Glycerol-3-phosphate + CDP-1,2-ditetradec-7-enoylglycerol <=> CMP + Phosphatidylglycerophosphate ditetradec-7-enoyl in the cytosol. Phosphatidylglycerol synthase (n-C14:1) (EC 2.7.8.5), encoded by bin29_SPAdes_re-assembly_contigs.fa_assembly.RAST.CDS.1605 and bin29_SPAdes_re-assembly_contigs.fa_assembly.RAST.CDS.160 and bin29_SPAdes_re-assembly_contigs.fa_assembly.RAST.CDS.1605_mRNA and bin29_SPAdes_re-assembly_contigs.fa_assembly.RAST.CDS.160_mRNA.
- L-Serine + CDP-1,2-ditetradec-7-enoylglycerol => CMP + 2 H+ + phosphatidylserine ditetradec-7-enoyl in the cytosol. Phosphatidylserine syntase (n-C14:1) (EC 2.7.8.8), encoded by bin29_SPAdes_re-assembly_contigs.fa_assembly.RAST.CDS.1313 and bin29_SPAdes_re-assembly_contigs.fa_assembly.RAST.CDS.1313_mRNA.
- 2 H+ + phosphatidylserine ditetradec-7-enoyl => CO2 + phosphatidylethanolamine ditetradec-7-enoyl in the cytosol. Phosphatidylserine decarboxylase (n-C14:1) (EC 4.1.1.65), encoded by bin29_SPAdes_re-assembly_contigs.fa_assembly.RAST.CDS.1611_mRNA and bin29_SPAdes_re-assembly_contigs.fa_assembly.RAST.CDS.1611.
- NADP + Glycerol-3-phosphate <=> NADPH + H+ + Glycerone-phosphate in the cytosol. sn-Glycerol-3-phosphate:NADP+ 2-oxidoreductase (EC 1.1.1.94), encoded by bin29_SPAdes_re-assembly_contigs.fa_assembly.RAST.CDS.757 and bin29_SPAdes_re-assembly_contigs.fa_assembly.RAST.CDS.757_mRNA.
- NAD + Glycerol-3-phosphate <=> NADH + H+ + Glycerone-phosphate in the cytosol. sn-Glycerol-3-phosphate:NAD+ 2-oxidoreductase (EC 1.1.1.8, 1.1.1.94), encoded by bin29_SPAdes_re-assembly_contigs.fa_assembly.RAST.CDS.757 and bin29_SPAdes_re-assembly_contigs.fa_assembly.RAST.CDS.757_mRNA.
- ATP + 1,2-Diacyl-sn-glycerol dioctadec-11-enoyl <=> ADP + 1,2-dioctadec-11-enoyl-sn-glycerol 3-phosphate in the cytosol. diacylglycerol kinase (n-C18:1) (EC 2.7.1.107), encoded by bin29_SPAdes_re-assembly_contigs.fa_assembly.RAST.CDS.700_mRNA and bin29_SPAdes_re-assembly_contigs.fa_assembly.RAST.CDS.700.
- CTP + 1,2-dioctadec-11-enoyl-sn-glycerol 3-phosphate => PPi + H+ + CDP-1,2-dioctadec-11-enoylglycerol in the cytosol. CDP-diacylglycerol synthetase (n-C18:1) (EC 2.7.7.41), encoded by bin29_SPAdes_re-assembly_contigs.fa_assembly.RAST.CDS.140_mRNA and bin29_SPAdes_re-assembly_contigs.fa_assembly.RAST.CDS.140.
- Glycerol-3-phosphate + CDP-1,2-dioctadec-11-enoylglycerol <=> CMP + Phosphatidylglycerophosphate dioctadec-11-enoyl in the cytosol. Phosphatidylglycerol synthase (n-C18:1) (EC 2.7.8.5), encoded by bin29_SPAdes_re-assembly_contigs.fa_assembly.RAST.CDS.1605 and bin29_SPAdes_re-assembly_contigs.fa_assembly.RAST.CDS.160 and bin29_SPAdes_re-assembly_contigs.fa_assembly.RAST.CDS.1605_mRNA and bin29_SPAdes_re-assembly_contigs.fa_assembly.RAST.CDS.160_mRNA.
- L-Serine + CDP-1,2-dioctadec-11-enoylglycerol => CMP + 2 H+ + phosphatidylserine dioctadec-11-enoyl in the cytosol. Phosphatidylserine syntase (n-C18:1) (EC 2.7.8.8), encoded by bin29_SPAdes_re-assembly_contigs.fa_assembly.RAST.CDS.1313 and bin29_SPAdes_re-assembly_contigs.fa_assembly.RAST.CDS.1313_mRNA.
- 2 H+ + phosphatidylserine dioctadec-11-enoyl => CO2 + phosphatidylethanolamine dioctadec-11-enoyl in the cytosol. Phosphatidylserine decarboxylase (n-C18:1) (EC 4.1.1.65), encoded by bin29_SPAdes_re-assembly_contigs.fa_assembly.RAST.CDS.1611_mRNA and bin29_SPAdes_re-assembly_contigs.fa_assembly.RAST.CDS.1611.
- ATP + 1,2-Diacyl-sn-glycerol dihexadecanoyl => ADP + 1,2-dihexadecanoyl-sn-glycerol 3-phosphate in the cytosol. diacylglycerol kinase (n-C16:0) (EC 2.7.1.107), encoded by bin29_SPAdes_re-assembly_contigs.fa_assembly.RAST.CDS.700_mRNA and bin29_SPAdes_re-assembly_contigs.fa_assembly.RAST.CDS.700.
- CTP + 1,2-dihexadecanoyl-sn-glycerol 3-phosphate => PPi + H+ + CDP-1,2-dihexadecanoylglycerol in the cytosol. CDP-diacylglycerol synthetase (n-C16:0) (EC 2.7.7.41), encoded by bin29_SPAdes_re-assembly_contigs.fa_assembly.RAST.CDS.140_mRNA and bin29_SPAdes_re-assembly_contigs.fa_assembly.RAST.CDS.140.
- Glycerol-3-phosphate + CDP-1,2-dihexadecanoylglycerol <=> CMP + Phosphatidylglycerophosphate dihexadecanoyl in the cytosol. Phosphatidylglycerol synthase (n-C16:0) (EC 2.7.8.5), encoded by bin29_SPAdes_re-assembly_contigs.fa_assembly.RAST.CDS.1605 and bin29_SPAdes_re-assembly_contigs.fa_assembly.RAST.CDS.160 and bin29_SPAdes_re-assembly_contigs.fa_assembly.RAST.CDS.1605_mRNA and bin29_SPAdes_re-assembly_contigs.fa_assembly.RAST.CDS.160_mRNA.
- L-Serine + CDP-1,2-dihexadecanoylglycerol => CMP + 2 H+ + phosphatidylserine dihexadecanoyl in the cytosol. Phosphatidylserine syntase (n-C16:0) (EC 2.7.8.8), encoded by bin29_SPAdes_re-assembly_contigs.fa_assembly.RAST.CDS.1313 and bin29_SPAdes_re-assembly_contigs.fa_assembly.RAST.CDS.1313_mRNA.
- 2 H+ + phosphatidylserine dihexadecanoyl => CO2 + phosphatidylethanolamine dihexadecanoyl in the cytosol. Phosphatidylserine decarboxylase (n-C16:0) (EC 4.1.1.65), encoded by bin29_SPAdes_re-assembly_contigs.fa_assembly.RAST.CDS.1611_mRNA and bin29_SPAdes_re-assembly_contigs.fa_assembly.RAST.CDS.1611.
- Glycerol-3-phosphate + Dodecanoyl-ACP => ACP + 1-dodecanoyl-sn-glycerol 3-phosphate in the cytosol. glycerol-3-phosphate acyltransferase (C12:0) (EC 2.3.1.15), encoded by bin29_SPAdes_re-assembly_contigs.fa_assembly.RAST.CDS.20 and bin29_SPAdes_re-assembly_contigs.fa_assembly.RAST.CDS.20_mRNA.
- H+ + Dodecanoyl-ACP + 1-dodecanoyl-sn-glycerol 3-phosphate => ACP + 1,2-didodecanoyl-sn-glycerol 3-phosphate in the cytosol. 1-tetradecanoyl-sn-glycerol 3-phosphate O-acyltransferase (n-C12:0) (EC 2.3.1.51), encoded by bin29_SPAdes_re-assembly_contigs.fa_assembly.RAST.CDS.330.
- CTP + 1,2-didodecanoyl-sn-glycerol 3-phosphate => PPi + H+ + CDP-1,2-didodecanoylglycerol in the cytosol. CDP-diacylglycerol synthetase (n-C12:0) (EC 2.7.7.41), encoded by bin29_SPAdes_re-assembly_contigs.fa_assembly.RAST.CDS.140_mRNA and bin29_SPAdes_re-assembly_contigs.fa_assembly.RAST.CDS.140.
- L-Serine + CDP-1,2-didodecanoylglycerol => CMP + 2 H+ + phosphatidylserine didodecanoyl in the cytosol. Phosphatidylserine syntase (n-C12:0) (EC 2.7.8.8), encoded by bin29_SPAdes_re-assembly_contigs.fa_assembly.RAST.CDS.1313 and bin29_SPAdes_re-assembly_contigs.fa_assembly.RAST.CDS.1313_mRNA.
- 2 H+ + phosphatidylserine didodecanoyl => CO2 + phosphatidylethanolamine didodecanoyl in the cytosol. Phosphatidylserine decarboxylase (n-C12:0) (EC 4.1.1.65), encoded by bin29_SPAdes_re-assembly_contigs.fa_assembly.RAST.CDS.1611_mRNA and bin29_SPAdes_re-assembly_contigs.fa_assembly.RAST.CDS.1611.
- Glycerol-3-phosphate + CDP-1,2-didodecanoylglycerol <=> CMP + Phosphatidylglycerophosphate didodecanoyl in the cytosol. Phosphatidylglycerol synthase (n-C12:0) (EC 2.7.8.5), encoded by bin29_SPAdes_re-assembly_contigs.fa_assembly.RAST.CDS.1605 and bin29_SPAdes_re-assembly_contigs.fa_assembly.RAST.CDS.160 and bin29_SPAdes_re-assembly_contigs.fa_assembly.RAST.CDS.1605_mRNA and bin29_SPAdes_re-assembly_contigs.fa_assembly.RAST.CDS.160_mRNA.
- ATP + 1,2-Diacyl-sn-glycerol dioctadecanoyl => ADP + 1,2-dioctadecanoyl-sn-glycerol 3-phosphate in the cytosol. diacylglycerol kinase (n-C18:0) (EC 2.7.1.107), encoded by bin29_SPAdes_re-assembly_contigs.fa_assembly.RAST.CDS.700_mRNA and bin29_SPAdes_re-assembly_contigs.fa_assembly.RAST.CDS.700.
- CTP + 1,2-dioctadecanoyl-sn-glycerol 3-phosphate => PPi + H+ + CDP-1,2-dioctadecanoylglycerol in the cytosol. CDP-diacylglycerol synthetase (n-C18:0) (EC 2.7.7.41), encoded by bin29_SPAdes_re-assembly_contigs.fa_assembly.RAST.CDS.140_mRNA and bin29_SPAdes_re-assembly_contigs.fa_assembly.RAST.CDS.140.
- L-Serine + CDP-1,2-dioctadecanoylglycerol => CMP + 2 H+ + phosphatidylserine dioctadecanoyl in the cytosol. Phosphatidylserine syntase (n-C18:0) (EC 2.7.8.8), encoded by bin29_SPAdes_re-assembly_contigs.fa_assembly.RAST.CDS.1313 and bin29_SPAdes_re-assembly_contigs.fa_assembly.RAST.CDS.1313_mRNA.
- 2 H+ + phosphatidylserine dioctadecanoyl => CO2 + phosphatidylethanolamine dioctadecanoyl in the cytosol. Phosphatidylserine decarboxylase (n-C18:0) (EC 4.1.1.65), encoded by bin29_SPAdes_re-assembly_contigs.fa_assembly.RAST.CDS.1611_mRNA and bin29_SPAdes_re-assembly_contigs.fa_assembly.RAST.CDS.1611.
- Glycerol-3-phosphate + CDP-1,2-dioctadecanoylglycerol <=> CMP + Phosphatidylglycerophosphate dioctadecanoyl in the cytosol. Phosphatidylglycerol synthase (n-C18:0) (EC 2.7.8.5), encoded by bin29_SPAdes_re-assembly_contigs.fa_assembly.RAST.CDS.1605 and bin29_SPAdes_re-assembly_contigs.fa_assembly.RAST.CDS.160 and bin29_SPAdes_re-assembly_contigs.fa_assembly.RAST.CDS.1605_mRNA and bin29_SPAdes_re-assembly_contigs.fa_assembly.RAST.CDS.160_mRNA.
- H2O + Phosphatidylglycerophosphate dioctadecanoyl => Phosphate + H+ + Phosphatidylglycerol dioctadecanoyl in the cytosol. phosphatidylglycerol phosphate phosphatase (n-C18:0) (EC 3.1.3.27), no gene assigned.
- H+ + Octadecenoyl-ACP + 1-octadec-11-enoyl-sn-glycerol 3-phosphate => ACP + 1,2-dioctadec-11-enoyl-sn-glycerol 3-phosphate in the cytosol. 1-octadec-7-enoyl-sn-glycerol 3-phosphate O-acyltransferase (n-C18:1) (EC 2.3.1.51), encoded by bin29_SPAdes_re-assembly_contigs.fa_assembly.RAST.CDS.330 or (bin29_SPAdes_re-assembly_contigs.fa_assembly.RAST.CDS.1625_mRNA and bin29_SPAdes_re-assembly_contigs.fa_assembly.RAST.CDS.1625).
- 2 H+ + Octadecanoyl-ACP + 1-octadecanoyl-sn-glycerol 3-phosphate => ACP + 1,2-dioctadecanoyl-sn-glycerol 3-phosphate in the cytosol. 1-octadecanoyl-sn-glycerol 3-phosphate O-acyltransferase (n-C18:0) (EC 2.3.1.51), encoded by bin29_SPAdes_re-assembly_contigs.fa_assembly.RAST.CDS.330.
- H+ + Hexadecenoyl-ACP + 1-hexadec-9-enoyl-sn-glycerol 3-phosphate => ACP + 1,2-dihexadec-9-enoyl-sn-glycerol 3-phosphate in the cytosol. 1-hexadec-7-enoyl-sn-glycerol 3-phosphate O-acyltransferase (n-C16:1) (EC 2.3.1.51), encoded by bin29_SPAdes_re-assembly_contigs.fa_assembly.RAST.CDS.330.
- CTP + 1,2-dihexadec-9-enoyl-sn-glycerol 3-phosphate => PPi + H+ + CDP-1,2-dihexadec-9-enoylglycerol in the cytosol. CDP-diacylglycerol synthetase (n-C16:1) (EC 2.7.7.41), encoded by bin29_SPAdes_re-assembly_contigs.fa_assembly.RAST.CDS.140_mRNA and bin29_SPAdes_re-assembly_contigs.fa_assembly.RAST.CDS.140.
- L-Serine + CDP-1,2-dihexadec-9-enoylglycerol => CMP + 2 H+ + phosphatidylserine dihexadec-9-enoyl in the cytosol. Phosphatidylserine syntase (n-C16:1) (EC 2.7.8.8), encoded by bin29_SPAdes_re-assembly_contigs.fa_assembly.RAST.CDS.1313 and bin29_SPAdes_re-assembly_contigs.fa_assembly.RAST.CDS.1313_mRNA.
- 2 H+ + phosphatidylserine dihexadec-9-enoyl => CO2 + phosphatidylethanolamine dihexadec-9enoyl in the cytosol. Phosphatidylserine decarboxylase (n-C16:1) (EC 4.1.1.65), encoded by bin29_SPAdes_re-assembly_contigs.fa_assembly.RAST.CDS.1611_mRNA and bin29_SPAdes_re-assembly_contigs.fa_assembly.RAST.CDS.1611.
- Glycerol-3-phosphate + CDP-1,2-dihexadec-9-enoylglycerol <=> CMP + Phosphatidylglycerophosphate dihexadec-9-enoyl in the cytosol. Phosphatidylglycerol synthase (n-C16:1) (EC 2.7.8.5), encoded by bin29_SPAdes_re-assembly_contigs.fa_assembly.RAST.CDS.1605 and bin29_SPAdes_re-assembly_contigs.fa_assembly.RAST.CDS.160 and bin29_SPAdes_re-assembly_contigs.fa_assembly.RAST.CDS.1605_mRNA and bin29_SPAdes_re-assembly_contigs.fa_assembly.RAST.CDS.160_mRNA.
- 2 H+ + Glycerol-3-phosphate + Tetradecenoyl-ACP => ACP + 1-tetradec-7-enoyl-sn-glycerol 3-phosphate in the cytosol. glycerol-3-phosphate acyltransferase (C14:1) (EC 2.3.1.15), encoded by bin29_SPAdes_re-assembly_contigs.fa_assembly.RAST.CDS.20 and bin29_SPAdes_re-assembly_contigs.fa_assembly.RAST.CDS.20_mRNA.
- H+ + Tetradecenoyl-ACP + 1-tetradec-7-enoyl-sn-glycerol 3-phosphate => ACP + 1,2-ditetradec-7-enoyl-sn-glycerol 3-phosphate in the cytosol. 1-tetradec-7-enoyl-sn-glycerol 3-phosphate O-acyltransferase (n-C14:1) (EC 2.3.1.51), encoded by bin29_SPAdes_re-assembly_contigs.fa_assembly.RAST.CDS.330.
- ATP + 1,2-Diacyl-sn-glycerol didodecanoyl => ADP + 1,2-didodecanoyl-sn-glycerol 3-phosphate in the cytosol. diacylglycerol kinase (n-C12:0) (EC 2.7.1.107), encoded by bin29_SPAdes_re-assembly_contigs.fa_assembly.RAST.CDS.700_mRNA and bin29_SPAdes_re-assembly_contigs.fa_assembly.RAST.CDS.700.
- 2 H+ + Glycerol-3-phosphate + Palmitoyl-ACP => ACP + 1-hexadecanoyl-sn-glycerol 3-phosphate in the cytosol. glycerol-3-phosphate acyltransferase (C16:0) (EC 2.3.1.15), encoded by bin29_SPAdes_re-assembly_contigs.fa_assembly.RAST.CDS.20 and bin29_SPAdes_re-assembly_contigs.fa_assembly.RAST.CDS.20_mRNA.
- H+ + Palmitoyl-ACP + 1-hexadecanoyl-sn-glycerol 3-phosphate => ACP + 1,2-dihexadecanoyl-sn-glycerol 3-phosphate in the cytosol. 1-hexadecanoyl-sn-glycerol 3-phosphate O-acyltransferase (n-C16:0) (EC 2.3.1.51), encoded by bin29_SPAdes_re-assembly_contigs.fa_assembly.RAST.CDS.330.
- ATP + 1,2-Diacyl-sn-glycerol ditetradecanoyl => ADP + 1,2-ditetradecanoyl-sn-glycerol 3-phosphate in the cytosol. diacylglycerol kinase (n-C14:0) (EC 2.7.1.107), encoded by bin29_SPAdes_re-assembly_contigs.fa_assembly.RAST.CDS.700_mRNA and bin29_SPAdes_re-assembly_contigs.fa_assembly.RAST.CDS.700.
- ATP + 1,2-Diacyl-sn-glycerol dihexadec-9-enoyl => ADP + 1,2-dihexadec-9-enoyl-sn-glycerol 3-phosphate in the cytosol. diacylglycerol kinase (n-C16:1) (EC 2.7.1.107), encoded by bin29_SPAdes_re-assembly_contigs.fa_assembly.RAST.CDS.700_mRNA and bin29_SPAdes_re-assembly_contigs.fa_assembly.RAST.CDS.700.

Genes: bin29_SPAdes_re-assembly_contigs.fa_assembly.RAST.CDS.330, bin29_SPAdes_re-assembly_contigs.fa_assembly.RAST.CDS.1625_mRNA, bin29_SPAdes_re-assembly_contigs.fa_assembly.RAST.CDS.1625, bin29_SPAdes_re-assembly_contigs.fa_assembly.RAST.CDS.700_mRNA, bin29_SPAdes_re-assembly_contigs.fa_assembly.RAST.CDS.700, bin29_SPAdes_re-assembly_contigs.fa_assembly.RAST.CDS.140_mRNA, bin29_SPAdes_re-assembly_contigs.fa_assembly.RAST.CDS.140, bin29_SPAdes_re-assembly_contigs.fa_assembly.RAST.CDS.1313, bin29_SPAdes_re-assembly_contigs.fa_assembly.RAST.CDS.1313_mRNA, bin29_SPAdes_re-assembly_contigs.fa_assembly.RAST.CDS.1611_mRNA, bin29_SPAdes_re-assembly_contigs.fa_assembly.RAST.CDS.1611, bin29_SPAdes_re-assembly_contigs.fa_assembly.RAST.CDS.757, bin29_SPAdes_re-assembly_contigs.fa_assembly.RAST.CDS.757_mRNA, bin29_SPAdes_re-assembly_contigs.fa_assembly.RAST.CDS.1605, bin29_SPAdes_re-assembly_contigs.fa_assembly.RAST.CDS.160, bin29_SPAdes_re-assembly_contigs.fa_assembly.RAST.CDS.1605_mRNA, bin29_SPAdes_re-assembly_contigs.fa_assembly.RAST.CDS.160_mRNA, bin29_SPAdes_re-assembly_contigs.fa_assembly.RAST.CDS.20, bin29_SPAdes_re-assembly_contigs.fa_assembly.RAST.CDS.20_mRNA